One subsystem of SRR9220660.asm1 (Gibbons-Lab/2021_microbiome_course_data), a genome-scale metabolic model of an organism or community that the file does not name: 284 reactions and 12 genes (part 2 of 2).
The model file names no subsystems; reactions are grouped by the subsystem or pathway that their identifiers have in BiGG, VMH, KEGG or MetaCyc, so a group may be only a fragment of its pathway.

141. Glyceraldehyde transport via diffusion (extracellular to periplasm)
   D-Glyceraldehyde [extracellular space] ⇌ D-Glyceraldehyde [periplasm]
   Genes: k141_1074_58 or k141_580_52 or k141_689_36 or k141_703_350 or k141_93_9

142. Glycine betaine transport via diffusion (extracellular to periplasm)
   Glycine betaine [extracellular space] ⇌ Glycine betaine [periplasm]
   Genes: k141_1074_58 or k141_580_52 or k141_689_36 or k141_703_350 or k141_93_9

143. Glycerol-2-phosphate transport via diffusion (extracellular to periplasm)
   Glycerol 2-phosphate [extracellular space] ⇌ Glycerol 2-phosphate [periplasm]
   Genes: k141_1074_58 or k141_580_52 or k141_689_36 or k141_703_350 or k141_93_9

144. Glycerol-3-phosphate transport via diffusion (extracellular to periplasm)
   Glycerol 3-phosphate [extracellular space] ⇌ Glycerol 3-phosphate [periplasm]
   Genes: k141_1074_58 or k141_580_52 or k141_689_36 or k141_703_350 or k141_93_9

145. D-glycerate transport via diffusion (extracellular to periplasm)
   (R)-Glycerate [extracellular space] ⇌ (R)-Glycerate [periplasm]
   Genes: k141_1074_58 or k141_580_52 or k141_689_36 or k141_703_350 or k141_93_9

146. Glycolate transport via diffusion (extracellular to periplasm)
   Glycolate [extracellular space] ⇌ Glycolate [periplasm]
   Genes: k141_1074_58 or k141_580_52 or k141_689_36 or k141_703_350 or k141_93_9

147. Glycerol transport via diffusion (extracellular to periplasm)
   Glycerol [extracellular space] ⇌ Glycerol [periplasm]
   Genes: k141_1074_58 or k141_580_52 or k141_689_36 or k141_703_350 or k141_93_9

148. Glycine transport via diffusion (extracellular to periplasm)
   Glycine [extracellular space] ⇌ Glycine [periplasm]
   Genes: k141_1074_58 or k141_580_52 or k141_689_36 or k141_703_350 or k141_93_9

149. GMP transport via diffusion (extracellular to periplasm)
   GMP [extracellular space] ⇌ GMP [periplasm]
   Genes: k141_1074_58 or k141_580_52 or k141_689_36 or k141_703_350 or k141_93_9

150. Guanosine transport via diffusion (extracellular to periplasm)
   Guanosine [extracellular space] ⇌ Guanosine [periplasm]
   Genes: k141_1074_58 or k141_580_52 or k141_689_36 or k141_703_350 or k141_93_9

151. Glutathione transport via diffusion (extracellular to periplasm)
   Reduced glutathione [extracellular space] ⇌ Reduced glutathione [periplasm]
   Genes: k141_1074_58 or k141_580_52 or k141_689_36 or k141_703_350 or k141_93_9

152. GTP transport via diffusion (extracellular to periplasm)
   GTP [extracellular space] ⇌ GTP [periplasm]
   Genes: k141_1074_58 or k141_580_52 or k141_689_36 or k141_703_350 or k141_93_9

153. Hydrogen peroxide transport via diffusion (external)
   Hydrogen peroxide [extracellular space] ⇌ Hydrogen peroxide [periplasm]
   Genes: k141_1074_58 or k141_580_52 or k141_689_36 or k141_703_350 or k141_93_9 (can also be spontaneous)

154. H2O transport via diffusion (extracellular to periplasm)
   H2O [extracellular space] ⇌ H2O [periplasm]
   Genes: k141_1074_58 or k141_152_110 or k141_580_52 or k141_689_36 or k141_703_350 or k141_777_4 or k141_93_9 (can also be spontaneous)

155. H2s transport via diffusion (extracellular to periplasm)
   Hydrogen sulfide [extracellular space] ⇌ Hydrogen sulfide [periplasm]
   Genes: k141_1074_58 or k141_580_52 or k141_689_36 or k141_703_350 or k141_93_9

156. Hydrogen transport via diffusion (extracellular to periplasm)
   Hydrogen [extracellular space] ⇌ Hydrogen [periplasm]
   Genes: k141_1074_58 or k141_580_52 or k141_689_36 or k141_703_350 or k141_93_9 or (k141_152_95 and k141_700_192)

157. 3-hydroxycinnamic acid transport via diffusion (extracellular to periplasm)
   3-hydroxycinnamic acid [extracellular space] ⇌ 3-hydroxycinnamic acid [periplasm]
   Genes: k141_1074_58 or k141_580_52 or k141_689_36 or k141_703_350 or k141_93_9

158. Mercury (Hg+2) transport via diffusion (extracellular to periplasm)
   Mercury charged 2 [extracellular space] ⇌ Mercury charged 2 [periplasm]
   Genes: k141_1074_58 or k141_580_52 or k141_689_36 or k141_703_350 or k141_93_9

159. L-histidine transport via diffusion (extracellular to periplasm)
   L-Histidine [extracellular space] ⇌ L-Histidine [periplasm]
   Genes: k141_1074_58 or k141_580_52 or k141_689_36 or k141_703_350 or k141_93_9

160. L-homoserine transport via diffusion (extracellular to periplasm)
   L-Homoserine [extracellular space] ⇌ L-Homoserine [periplasm]
   Genes: k141_1074_58 or k141_580_52 or k141_689_36 or k141_703_350 or k141_93_9

161. 3-(3-hydroxyphenyl)propionate transport via diffusion (extracellular to periplasm)
   3-(3-hydroxy-phenyl)propionate [extracellular space] ⇌ 3-(3-hydroxy-phenyl)propionate [periplasm]
   Genes: k141_1074_58 or k141_580_52 or k141_689_36 or k141_703_350 or k141_93_9

162. Hexanoate transport via diffusion (extracellular to periplasm)
   Hexanoate (n-C6:0) [extracellular space] ⇌ Hexanoate (n-C6:0) [periplasm]
   Genes: k141_1074_58 or k141_580_52 or k141_689_36 or k141_703_350 or k141_93_9

163. Hypoxanthine transport via diffusion (extracellular to periplasm)
   Hypoxanthine [extracellular space] ⇌ Hypoxanthine [periplasm]
   Genes: k141_1074_58 or k141_580_52 or k141_689_36 or k141_703_350 or k141_93_9

164. Proton transport via diffusion (extracellular to periplasm)
   H+ [extracellular space] ⇌ H+ [periplasm]
   Genes: k141_1074_58 or k141_580_52 or k141_689_36 or k141_703_350 or k141_93_9

165. Citrate transport via diffusion extracellular to periplasm
   Isocitrate [extracellular space] ⇌ Isocitrate [periplasm]
   Genes: k141_1074_58 or k141_580_52 or k141_689_36 or k141_93_9

166. L-idonate transport via diffusion (extracellular to periplasm)
   L-Idonate [extracellular space] ⇌ L-Idonate [periplasm]
   Genes: k141_1074_58 or k141_580_52 or k141_689_36 or k141_703_350 or k141_93_9

167. L-isoleucine transport via diffusion (extracellular to periplasm)
   L-Isoleucine [extracellular space] ⇌ L-Isoleucine [periplasm]
   Genes: k141_1074_58 or k141_580_52 or k141_689_36 or k141_703_350 or k141_93_9

168. IMP transport via diffusion (extracellular to periplasm)
   IMP [extracellular space] ⇌ IMP [periplasm]
   Genes: k141_1074_58 or k141_580_52 or k141_689_36 or k141_703_350 or k141_93_9

169. Indole transport via diffusion (extracellular to periplasm)
   Indole [extracellular space] ⇌ Indole [periplasm]
   Genes: k141_1074_58 or k141_580_52 or k141_689_36 or k141_703_350 or k141_93_9

170. Inositol transport via diffusion (extracellular to periplasm)
   Myo-Inositol [extracellular space] ⇌ Myo-Inositol [periplasm]
   Genes: k141_1074_58 or k141_580_52 or k141_689_36 or k141_703_350 or k141_93_9

171. Isethionate transport via diffusion (extracellular to periplasm)
   Isethionic acid [extracellular space] ⇌ Isethionic acid [periplasm]
   Genes: k141_1074_58 or k141_580_52 or k141_689_36 or k141_703_350 or k141_93_9

172. Potassium transport via diffusion (extracellular to periplasm)
   Potassium [extracellular space] ⇌ Potassium [periplasm]
   Genes: k141_1074_58 or k141_580_52 or k141_689_36 or k141_703_350 or k141_93_9

173. L-alanyl-D-glutamate transport via diffusion (extracellular to periplasm)
   L-alanine-D-glutamate [extracellular space] ⇌ L-alanine-D-glutamate [periplasm]
   Genes: k141_1074_58 or k141_580_52 or k141_689_36 or k141_93_9

174. L-alanyl-L-glutamate transport via diffusion (extracellular to periplasm)
   L-alanine-L-glutamate [extracellular space] ⇌ L-alanine-L-glutamate [periplasm]
   Genes: k141_1074_58 or k141_580_52 or k141_689_36 or k141_93_9

175. Lactose transport via diffusion (extracellular to periplasm)
   Lactose [extracellular space] ⇌ Lactose [periplasm]
   Genes: k141_1074_58 or k141_580_52 or k141_689_36 or k141_703_350 or k141_93_9

176. L-leucine transport via diffusion (extracellular to periplasm)
   L-Leucine [extracellular space] ⇌ L-Leucine [periplasm]
   Genes: k141_1074_58 or k141_580_52 or k141_689_36 or k141_703_350 or k141_93_9

177. Lipoate transport via diffusion (extracellular to periplasm)
   Lipoate [extracellular space] ⇌ Lipoate [periplasm]
   Genes: k141_1074_58 or k141_580_52 or k141_689_36 or k141_93_9

178. L-lysine transport via diffusion (extracellular to periplasm)
   L-Lysine [extracellular space] ⇌ L-Lysine [periplasm]
   Genes: k141_1074_58 or k141_580_52 or k141_689_36 or k141_703_350 or k141_93_9

179. L-Lyxose transport via diffusion (extracellular to periplasm)
   L-Lyxose [extracellular space] ⇌ L-Lyxose [periplasm]
   Genes: k141_1074_58 or k141_580_52 or k141_689_36 or k141_703_350 or k141_93_9

180. L-lactate transport via diffusion (extracellular to periplasm)
   L-Lactate [extracellular space] ⇌ L-Lactate [periplasm]
   Genes: k141_1074_58 or k141_580_52 or k141_689_36 or k141_703_350 or k141_93_9

181. D-Malate transport via diffusion (extracellular to periplasm)
   D-Malate [extracellular space] ⇌ D-Malate [periplasm]
   Genes: k141_1074_58 or k141_580_52 or k141_689_36 or k141_703_350 or k141_93_9

182. Malate transport via diffusion (extracellular to periplasm)
   L-Malate [extracellular space] ⇌ L-Malate [periplasm]
   Genes: k141_1074_58 or k141_580_52 or k141_689_36 or k141_703_350 or k141_93_9

183. Mannose 6-phosphate transport via diffusion (extracellular to periplasm)
   D-Mannose 6-phosphate [extracellular space] ⇌ D-Mannose 6-phosphate [periplasm]
   Genes: k141_1074_58 or k141_580_52 or k141_689_36 or k141_703_350 or k141_93_9

184. 2-O-alpha-mannosyl-D-glycerate transport via diffusion (extracellular to periplasm)
   2(alpha-D-Mannosyl)-D-glycerate [extracellular space] ⇌ 2(alpha-D-Mannosyl)-D-glycerate [periplasm]
   Genes: k141_1074_58 or k141_580_52 or k141_689_36 or k141_703_350 or k141_93_9

185. D-mannose transport via diffusion (extracellular to periplasm)
   D-Mannose [extracellular space] ⇌ D-Mannose [periplasm]
   Genes: k141_1074_58 or k141_580_52 or k141_689_36 or k141_703_350 or k141_93_9

186. Melibiose transport via diffusion (extracellular to periplasm)
   Melibiose [extracellular space] ⇌ Melibiose [periplasm]
   Genes: k141_1074_58 or k141_580_52 or k141_689_36 or k141_703_350 or k141_93_9

187. Methanol transport via diffusion (extracellular to periplasm)
   Methanol [extracellular space] ⇌ Methanol [periplasm]
   Genes: k141_1074_58 or k141_580_52 or k141_689_36 or k141_93_9 (can also be spontaneous)

188. D-methionine transport via diffusion (extracellular to periplasm)
   D-Methionine [extracellular space] ⇌ D-Methionine [periplasm]
   Genes: k141_1074_58 or k141_580_52 or k141_689_36 or k141_703_350 or k141_93_9

189. L-methionine S-oxide diffusion (extracellular)
   L-Methionine Sulfoxide [extracellular space] ⇌ L-Methionine Sulfoxide [periplasm]
   Genes: k141_1074_58 or k141_580_52 or k141_689_36 or k141_703_350 or k141_93_9

190. L-methionine R-oxide diffusion (extracellular)
   L-methionine-R-sulfoxide [extracellular space] ⇌ L-methionine-R-sulfoxide [periplasm]
   Genes: k141_1074_58 or k141_580_52 or k141_689_36 or k141_703_350 or k141_93_9

191. L-methionine transport via diffusion (extracellular to periplasm)
   L-Methionine [extracellular space] ⇌ L-Methionine [periplasm]
   Genes: k141_1074_58 or k141_580_52 or k141_689_36 or k141_703_350 or k141_93_9

192. Magnesium (Mg+2) transport via diffusion (extracellular to periplasm)
   Magnesium [extracellular space] ⇌ Magnesium [periplasm]
   Genes: k141_1074_58 or k141_580_52 or k141_689_36 or k141_703_350 or k141_93_9

193. S-methyl-L-methionine transport via diffusion (extracellular to periplasm)
   S-Methyl-L-methionine [extracellular space] ⇌ S-Methyl-L-methionine [periplasm]
   Genes: k141_1074_58 or k141_580_52 or k141_689_36 or k141_703_350 or k141_93_9

194. Mannitol transport via diffusion (extracellular to periplasm)
   D-Mannitol [extracellular space] ⇌ D-Mannitol [periplasm]
   Genes: k141_1074_58 or k141_580_52 or k141_689_36 or k141_703_350 or k141_93_9

195. Manganese (Mn+2) transport via diffusion (extracellular to periplasm)
   Manganese [extracellular space] ⇌ Manganese [periplasm]
   Genes: k141_1074_58 or k141_580_52 or k141_689_36 or k141_703_350 or k141_93_9

196. Molybdate transport via diffusion (extracellular to periplasm)
   Molybdate [extracellular space] ⇌ Molybdate [periplasm]
   Genes: k141_1074_58 or k141_580_52 or k141_689_36 or k141_703_350 or k141_93_9

197. Methanesulfonate transport via diffusion (extracellular to periplasm)
   Methanesulfonate [extracellular space] ⇌ Methanesulfonate [periplasm]
   Genes: k141_1074_58 or k141_580_52 or k141_689_36 or k141_703_350 or k141_93_9

198. Nitrious oxide transport via diffusion (extracellular to periplasm)
   Nitrous oxide [extracellular space] ⇌ Nitrous oxide [periplasm]
   Genes: k141_1074_58 or k141_580_52 or k141_689_36 or k141_703_350 or k141_93_9

199. Nicotinic acid transport via diffusion (extracellular to periplasm)
   Nicotinate [extracellular space] ⇌ Nicotinate [periplasm]
   Genes: k141_1074_58 or k141_580_52 or k141_689_36 or k141_703_350 or k141_93_9

200. Sodium transport via diffusion (extracellular to periplasm)
   Sodium [extracellular space] ⇌ Sodium [periplasm]
   Genes: k141_1074_58 or k141_580_52 or k141_689_36 or k141_703_350 or k141_93_9

201. Ammonia transport via diffusion (extracellular to periplasm)
   Ammonium [extracellular space] ⇌ Ammonium [periplasm]
   Genes: k141_1074_58 or k141_580_52 or k141_689_36 or k141_703_350 or k141_93_9 (can also be spontaneous)

202. Nickel transport via diffusion (extracellular to periplasm)
   Nickel [extracellular space] ⇌ Nickel [periplasm]
   Genes: k141_1074_58 or k141_580_52 or k141_689_36 or k141_703_350 or k141_93_9

203. NMN transport via diffusion (extracellular to periplasm)
   NMN [extracellular space] ⇌ NMN [periplasm]
   Genes: k141_1074_58 or k141_580_52 or k141_689_36 or k141_703_350 or k141_93_9

204. Nitrite transport via diffusion (extracellular to periplasm)
   Nitrite [extracellular space] ⇌ Nitrite [periplasm]
   Genes: k141_1074_58 or k141_580_52 or k141_689_36 or k141_703_350 or k141_93_9

205. Nitrate transport via diffusion (extracellular to periplasm)
   Nitrate [extracellular space] ⇌ Nitrate [periplasm]
   Genes: k141_1074_58 or k141_580_52 or k141_689_36 or k141_703_350 or k141_93_9

206. Nitric oxide transport via diffusion (extracellular to periplasm)
   Nitric oxide [extracellular space] ⇌ Nitric oxide [periplasm]
   Genes: k141_1074_58 or k141_580_52 or k141_689_36 or k141_703_350 or k141_93_9

207. Superoxide anion transport via diffusion (extracellular to periplasm)
   Superoxide anion [extracellular space] ⇌ Superoxide anion [periplasm]
   Genes: k141_1074_58 or k141_580_52 or k141_689_36 or k141_703_350 or k141_93_9

208. Oxygen transport via diffusion (extracellular to periplasm)
   O2 [extracellular space] ⇌ O2 [periplasm]
   Genes: k141_1074_58 or k141_580_52 or k141_689_36 or k141_703_350 or k141_93_9 (can also be spontaneous)

209. Oxaloacetate transport via diffusion extracellular to periplasm, EC 5.3.2.2
   Oxaloacetate [extracellular space] ⇌ Oxaloacetate [periplasm]
   Genes: k141_1074_58 or k141_580_52 or k141_689_36 or k141_93_9

210. Octanoate transport via diffusion (extracellular to periplasm)
   Octanoate (n-C8:0) [extracellular space] ⇌ Octanoate (n-C8:0) [periplasm]
   Genes: k141_1074_58 or k141_580_52 or k141_689_36 or k141_703_350 or k141_93_9

211. Ornithine transport via diffusion (extracellular to periplasm)
   Ornithine [extracellular space] ⇌ Ornithine [periplasm]
   Genes: k141_1074_58 or k141_580_52 or k141_689_36 or k141_703_350 or k141_93_9

212. Orotate transport via diffusion (extracellular to periplasm)
   Orotate [extracellular space] ⇌ Orotate [periplasm]
   Genes: k141_1074_58 or k141_580_52 or k141_689_36 or k141_703_350 or k141_93_9

213. Phenethylacetaldehyde transport via diffusion (extracellular to periplasm)
   Phenylacetaldehyde [extracellular space] ⇌ Phenylacetaldehyde [periplasm]
   Genes: k141_1074_58 or k141_580_52 or k141_689_36 or k141_703_350 or k141_93_9

214. Phenethylamine transport via diffusion (extracellular to periplasm)
   Phenethylamine [extracellular space] ⇌ Phenethylamine [periplasm]
   Genes: k141_1074_58 or k141_580_52 or k141_689_36 or k141_703_350 or k141_93_9

215. Phosphoenolpyruvate transport via diffusion extracellular to periplasm
   Phosphoenolpyruvate [extracellular space] ⇌ Phosphoenolpyruvate [periplasm]
   Genes: k141_1074_58 or k141_580_52 or k141_689_36 or k141_93_9

216. L-phenylalanine transport via diffusion (extracellular to periplasm)
   L-Phenylalanine [extracellular space] ⇌ L-Phenylalanine [periplasm]
   Genes: k141_1074_58 or k141_580_52 or k141_689_36 or k141_703_350 or k141_93_9

217. Phosphate transport via diffusion (extracellular to periplasm)
   Phosphate [extracellular space] ⇌ Phosphate [periplasm]
   Genes: k141_1074_58 or k141_580_52 or k141_689_36 or k141_703_350 or k141_93_9

218. Pantothenate transport via diffusion (extracellular to periplasm)
   (R)-Pantothenate [extracellular space] ⇌ (R)-Pantothenate [periplasm]
   Genes: k141_1074_58 or k141_580_52 or k141_689_36 or k141_703_350 or k141_93_9

219. Propanal transport via diffusion (extracellular to periplasm)
   Propanal [extracellular space] ⇌ Propanal [periplasm]
   Genes: k141_1074_58 or k141_580_52 or k141_689_36 or k141_703_350 or k141_93_9

220. Propionate transport via diffusion
   Propionate (n-C3:0) [extracellular space] ⇌ Propionate (n-C3:0) [periplasm]
   Genes: k141_1074_58 or k141_580_52 or k141_689_36 or k141_703_350 or k141_93_9

221. 3-phenylpropionate transport via diffusion (extracellular to periplasm)
   Phenylpropanoate [extracellular space] ⇌ Phenylpropanoate [periplasm]
   Genes: k141_1074_58 or k141_580_52 or k141_689_36 or k141_703_350 or k141_93_9

222. Phosphonate transport via diffusion (extracellular to periplasm)
   Phosphonate [extracellular space] ⇌ Phosphonate [periplasm]
   Genes: k141_1074_58 or k141_580_52 or k141_689_36 or k141_703_350 or k141_93_9

223. L-Prolinylglycine transport via diffusion (extracellular to periplasm)
   L-Prolinylglycine [extracellular space] ⇌ L-Prolinylglycine [periplasm]
   Genes: k141_1074_58 or k141_580_52 or k141_689_36 or k141_703_350 or k141_93_9

224. L-proline transport via diffusion (extracellular to periplasm)
   L-Proline [extracellular space] ⇌ L-Proline [periplasm]
   Genes: k141_1074_58 or k141_580_52 or k141_689_36 or k141_703_350 or k141_93_9

225. Phospho-L-serine transport via diffusion (extracellular to periplasm)
   O-Phospho-L-serine [extracellular space] ⇌ O-Phospho-L-serine [periplasm]
   Genes: k141_1074_58 or k141_580_52 or k141_689_36 or k141_703_350 or k141_93_9

226. Pseudouridine transport via diffusion (extracellular to periplasm)
   Pseudouridine [extracellular space] ⇌ Pseudouridine [periplasm]
   Genes: k141_1074_58 or k141_580_52 or k141_689_36 or k141_93_9

227. Putrescine transport via diffusion (extracellular to periplasm)
   Putrescine [extracellular space] ⇌ Putrescine [periplasm]
   Genes: k141_1074_58 or k141_580_52 or k141_689_36 or k141_703_350 or k141_93_9

228. Pyridoxamine transport via diffusion (extracellular)
   Pyridoxamine [extracellular space] ⇌ Pyridoxamine [periplasm]
   Genes: k141_1074_58 or k141_580_52 or k141_689_36 or k141_93_9

229. Pyridoxine transport via diffusion (extracellular)
   Pyridoxine [extracellular space] ⇌ Pyridoxine [periplasm]
   Genes: k141_1074_58 or k141_580_52 or k141_689_36 or k141_93_9

230. Pyridoxal transport via diffusion (extracellular)
   Pyridoxal [extracellular space] ⇌ Pyridoxal [periplasm]
   Genes: k141_1074_58 or k141_580_52 or k141_689_36 or k141_93_9

231. Pyruvate transport via diffusion (extracellular to periplasm)
   Pyruvate [extracellular space] ⇌ Pyruvate [periplasm]
   Genes: k141_1074_58 or k141_580_52 or k141_689_36 or k141_703_350 or k141_93_9

232. Quinate transport via diffusion (extracellular to periplasm)
   Quinate [extracellular space] ⇌ Quinate [periplasm]
   Genes: k141_1074_58 or k141_580_52 or k141_689_36 or k141_93_9

233. Ribose 5-phosphate transport via diffusion (extracellular to periplasm)
   Alpha-D-Ribose 5-phosphate [extracellular space] ⇌ Alpha-D-Ribose 5-phosphate [periplasm]
   Genes: k141_1074_58 or k141_580_52 or k141_689_36 or k141_703_350 or k141_93_9

234. Raffinose transport transport via diffusion extracellular to periplasm
   Raffinose [extracellular space] ⇌ Raffinose [periplasm]
   Genes: k141_1074_58 or k141_580_52 or k141_689_36 or k141_93_9

235. Ribose transport via diffusion (extracellular to periplasm)
   D-Ribose [extracellular space] ⇌ D-Ribose [periplasm]
   Genes: k141_1074_58 or k141_580_52 or k141_689_36 or k141_703_350 or k141_93_9

236. L-rhamnose transport via diffusion (extracellular to periplasm)
   L-Rhamnose [extracellular space] ⇌ L-Rhamnose [periplasm]
   Genes: k141_1074_58 or k141_580_52 or k141_689_36 or k141_703_350 or k141_93_9

237. D-sorbitol transport via diffusion (extracellular to periplasm)
   D-Sorbitol [extracellular space] ⇌ D-Sorbitol [periplasm]
   Genes: k141_1074_58 or k141_580_52 or k141_689_36 or k141_703_350 or k141_93_9

238. Selenate transport via diffusion (extracellular to periplasm)
   Selenate [extracellular space] ⇌ Selenate [periplasm]
   Genes: k141_1074_58 or k141_580_52 or k141_689_36 or k141_93_9

239. L-serine transport via diffusion (extracellular to periplasm)
   L-Serine [extracellular space] ⇌ L-Serine [periplasm]
   Genes: k141_1074_58 or k141_580_52 or k141_689_36 or k141_703_350 or k141_93_9

240. Shikimate transport via diffusion (extracellular to periplasm)
   Shikimate [extracellular space] ⇌ Shikimate [periplasm]
   Genes: k141_1074_58 or k141_580_52 or k141_689_36 or k141_703_350 or k141_93_9

241. Selenite transport via diffusion (extracellular to periplasm)
   Selenite [extracellular space] ⇌ Selenite [periplasm]
   Genes: k141_1074_58 or k141_580_52 or k141_689_36 or k141_93_9

242. Sulfite transport via diffusion (extracellular to periplasm)
   Sulfite [extracellular space] ⇌ Sulfite [periplasm]
   Genes: k141_1074_58 or k141_580_52 or k141_689_36 or k141_703_350 or k141_93_9

243. Sulfate transport via diffusion (extracellular to periplasm)
   Sulfate [extracellular space] ⇌ Sulfate [periplasm]
   Genes: k141_1074_58 or k141_580_52 or k141_689_36 or k141_703_350 or k141_93_9

244. Spermidine transport via diffusion (extracellular to periplasm)
   Spermidine [extracellular space] ⇌ Spermidine [periplasm]
   Genes: k141_1074_58 or k141_580_52 or k141_689_36 or k141_703_350 or k141_93_9

245. Succinate transport via diffusion (extracellular to periplasm)
   Succinate [extracellular space] ⇌ Succinate [periplasm]
   Genes: k141_1074_58 or k141_580_52 or k141_689_36 or k141_703_350 or k141_93_9

246. Sucrose transport transport via diffusion (extracellular to periplasm)
   Sucrose [extracellular space] ⇌ Sucrose [periplasm]
   Genes: k141_1074_58 or k141_580_52 or k141_689_36 or k141_93_9

247. Sucrose transport via permease
   Sucrose [periplasm] → Sucrose [cytosol]
   Genes: k141_700_128

248. Sulfoaceate transport via diffusion (extracellular to periplasm)
   Sulfoacetate [extracellular space] ⇌ Sulfoacetate [periplasm]
   Genes: k141_1074_58 or k141_580_52 or k141_689_36 or k141_703_350 or k141_93_9

249. D Tagatose transport via diffusion extracellular to periplasm
   D-Tagatose [extracellular space] ⇌ D-Tagatose [periplasm]
   Genes: k141_1074_58 or k141_580_52 or k141_689_36 or k141_93_9

250. D-tartrate transport via diffusion (extracellular to periplasm)
   D-tartrate [extracellular space] ⇌ D-tartrate [periplasm]
   Genes: k141_1074_58 or k141_580_52 or k141_689_36 or k141_93_9

251. Tartrate transport via diffusion (extracellular to periplasm)
   L-tartrate [extracellular space] ⇌ L-tartrate [periplasm]
   Genes: k141_1074_58 or k141_580_52 or k141_689_36 or k141_703_350 or k141_93_9

252. Taurine transport via diffusion (extracellular to periplasm)
   Taurine [extracellular space] ⇌ Taurine [periplasm]
   Genes: k141_1074_58 or k141_580_52 or k141_689_36 or k141_703_350 or k141_93_9

253. Thiocyanate transport via diffusion (extracellular to periplasm)
   Thiocyanate [extracellular space] ⇌ Thiocyanate [periplasm]
   Genes: k141_1074_58 or k141_580_52 or k141_689_36 or k141_703_350 or k141_93_9

254. Tetrathionate transport via diffusion extracellular to periplasm
   Tetrathionate [extracellular space] ⇌ Tetrathionate [periplasm]
   Genes: k141_1074_58 or k141_580_52 or k141_689_36 or k141_93_9

255. Thymidine transport via diffusion (extracellular to periplasm)
   Thymidine [extracellular space] ⇌ Thymidine [periplasm]
   Genes: k141_1074_58 or k141_580_52 or k141_689_36 or k141_703_350 or k141_93_9

256. Thiamine transport via diffusion (extracellular to periplasm)
   Thiamin [extracellular space] ⇌ Thiamin [periplasm]
   Genes: k141_1074_58 or k141_580_52 or k141_689_36 or k141_703_350 or k141_93_9

257. Phospho-L-threonine transport via diffusion (extracellular to periplasm)
   L-Threonine O-3-phosphate [extracellular space] ⇌ L-Threonine O-3-phosphate [periplasm]
   Genes: k141_1074_58 or k141_580_52 or k141_689_36 or k141_703_350 or k141_93_9

258. L-threonine transport via diffusion (extracellular to periplasm)
   L-Threonine [extracellular space] ⇌ L-Threonine [periplasm]
   Genes: k141_1074_58 or k141_580_52 or k141_689_36 or k141_703_350 or k141_93_9

259. Thymine transport via diffusion (extracellular to periplasm)
   Thymine [extracellular space] ⇌ Thymine [periplasm]
   Genes: k141_1074_58 or k141_580_52 or k141_689_36 or k141_703_350 or k141_93_9

260. Trimethylamine N-oxide transport via diffusion (extracellular to periplasm)
   Trimethylamine N-oxide [extracellular space] ⇌ Trimethylamine N-oxide [periplasm]
   Genes: k141_1074_58 or k141_580_52 or k141_689_36 or k141_703_350 or k141_93_9

261. Trimethylamine transport via diffusion (extracellular to periplasm)
   Trimethylamine [extracellular space] ⇌ Trimethylamine [periplasm]
   Genes: k141_1074_58 or k141_580_52 or k141_689_36 or k141_703_350 or k141_93_9

262. Trehalose transport via diffusion (extracellular to periplasm)
   Trehalose [extracellular space] ⇌ Trehalose [periplasm]
   Genes: k141_1074_58 or k141_580_52 or k141_689_36 or k141_703_350 or k141_93_9

263. L-tryptophan transport via diffusion (extracellular to periplasm)
   L-Tryptophan [extracellular space] ⇌ L-Tryptophan [periplasm]
   Genes: k141_1074_58 or k141_580_52 or k141_689_36 or k141_703_350 or k141_93_9

264. Thiosulfate transport via diffusion (extracellular to periplasm)
   Thiosulfate [extracellular space] ⇌ Thiosulfate [periplasm]
   Genes: k141_1074_58 or k141_580_52 or k141_689_36 or k141_703_350 or k141_93_9

265. Tetracycline transport via diffusion (extracellular to periplasm)
   Tetracycline [extracellular space] ⇌ Tetracycline [periplasm]
   Genes: k141_1074_58 or k141_580_52 or k141_689_36 or k141_93_9

266. Tyramine transport via diffusion (extracellular to periplasm)
   Tyramine [extracellular space] ⇌ Tyramine [periplasm]
   Genes: k141_1074_58 or k141_580_52 or k141_689_36 or k141_703_350 or k141_93_9

267. Phopho-L-tyrosine transport via diffusion (extracellular to periplasm)
   Phosphotyrosine [extracellular space] ⇌ Phosphotyrosine [periplasm]
   Genes: k141_1074_58 or k141_580_52 or k141_689_36 or k141_703_350 or k141_93_9

268. L-tyrosine transport via diffusion (extracellular to periplasm)
   L-Tyrosine [extracellular space] ⇌ L-Tyrosine [periplasm]
   Genes: k141_1074_58 or k141_580_52 or k141_689_36 or k141_703_350 or k141_93_9

269. UDP-N-acetyl-D-glucosamine transport via diffusion (extracellular to periplasm)
   UDP-N-acetyl-D-glucosamine [extracellular space] ⇌ UDP-N-acetyl-D-glucosamine [periplasm]
   Genes: k141_1074_58 or k141_580_52 or k141_689_36 or k141_703_350 or k141_93_9

270. UDP-N-acetyl-D-galactosamine transport via diffusion (extracellular to periplasm)
   UDP-N-acetyl-D-galactosamine [extracellular space] ⇌ UDP-N-acetyl-D-galactosamine [periplasm]
   Genes: k141_1074_58 or k141_580_52 or k141_689_36 or k141_703_350 or k141_93_9

271. UDPgalactose transport via diffusion (extracellular to periplasm)
   UDPgalactose [extracellular space] ⇌ UDPgalactose [periplasm]
   Genes: k141_1074_58 or k141_580_52 or k141_689_36 or k141_703_350 or k141_93_9

272. UDP-D-glucuronate transport via diffusion (extracellular to periplasm)
   UDP-D-glucuronate [extracellular space] ⇌ UDP-D-glucuronate [periplasm]
   Genes: k141_1074_58 or k141_580_52 or k141_689_36 or k141_703_350 or k141_93_9

273. UDPglucose transport via diffusion (extracellular to periplasm)
   UDPglucose [extracellular space] ⇌ UDPglucose [periplasm]
   Genes: k141_1074_58 or k141_580_52 or k141_689_36 or k141_703_350 or k141_93_9

274. UMP transport via diffusion (extracellular to periplasm)
   UMP [extracellular space] ⇌ UMP [periplasm]
   Genes: k141_1074_58 or k141_580_52 or k141_689_36 or k141_703_350 or k141_93_9

275. Uric acid transport
   Urate [extracellular space] ⇌ Urate [periplasm]
   Genes: k141_1074_58 or k141_580_52 or k141_689_36 or k141_93_9

276. Uracil transport via diffusion (extracellular to periplasm)
   Uracil [extracellular space] ⇌ Uracil [periplasm]
   Genes: k141_1074_58 or k141_580_52 or k141_689_36 or k141_703_350 or k141_93_9

277. Urea transport via diffusion (extracellular to periplasm)
   Urea [extracellular space] ⇌ Urea [periplasm]
   Genes: k141_1074_58 or k141_580_52 or k141_689_36 or k141_703_350 or k141_93_9

278. L-valine transport via diffusion (extracellular to periplasm)
   L-Valine [extracellular space] ⇌ L-Valine [periplasm]
   Genes: k141_1074_58 or k141_580_52 or k141_689_36 or k141_703_350 or k141_93_9

279. Xanthine transport via diffusion (extracellular to periplasm)
   Xanthine [extracellular space] ⇌ Xanthine [periplasm]
   Genes: k141_1074_58 or k141_580_52 or k141_689_36 or k141_703_350 or k141_93_9

280. XMP transport via diffusion (extracellular to periplasm)
   Xanthosine 5'-phosphate [extracellular space] ⇌ Xanthosine 5'-phosphate [periplasm]
   Genes: k141_1074_58 or k141_580_52 or k141_689_36 or k141_703_350 or k141_93_9

281. Xanthosine transport via diffusion (extracellular to periplasm)
   Xanthosine [extracellular space] ⇌ Xanthosine [periplasm]
   Genes: k141_1074_58 or k141_580_52 or k141_689_36 or k141_703_350 or k141_93_9

282. L-xylulose transport via diffusion (extracellular to periplasm)
   L-Xylulose [extracellular space] ⇌ L-Xylulose [periplasm]
   Genes: k141_1074_58 or k141_580_52 or k141_689_36 or k141_703_350 or k141_93_9

283. D-xylose transport via diffusion (extracellular to periplasm)
   D-Xylose [extracellular space] ⇌ D-Xylose [periplasm]
   Genes: k141_1074_58 or k141_580_52 or k141_689_36 or k141_703_350 or k141_93_9

284. Zinc (Zn+2) transport via diffusion (extracellular to periplasm)
   Zinc [extracellular space] ⇌ Zinc [periplasm]
   Genes: k141_1074_58 or k141_580_52 or k141_689_36 or k141_703_350 or k141_93_9

Subsystem: Transport, Outer Membrane Porin